Citrate cycle (TCA cycle) in Lacticaseibacillus rhamnosus
Subsystem of Lactobacillus rhamnosus strain 116 (Tjmoutinho/Lactobacillus), a genome-scale metabolic model of Lacticaseibacillus rhamnosus. It holds 3 reactions and 2 genes.
The model file names no subsystems; reactions are grouped by the subsystem or pathway that their identifiers have in BiGG, VMH, KEGG or MetaCyc, so a group may be only a fragment of its pathway.

- L-Malate <=> H2O + Fumarate in the cytosol. (S)-malate hydro-lyase (fumarate-forming) (EC 4.2.1.2), encoded by 47715__SBML_DOTWSBML_DOT__peg_._2729.
- Lipoamide + 3-Carboxy-1-hydroxypropyl-ThPP <=> TPP + S-Succinyldihydrolipoamide in the cytosol. 3-Carboxy-1-hydroxypropyl-ThPP:lipoamde (EC 1.2.4.2), encoded by 47715__SBML_DOTWSBML_DOT__peg_._1372.
- 2-Oxoglutarate + TPP + H+ => CO2 + 3-Carboxy-1-hydroxypropyl-ThPP in the cytosol. 2-Oxoglutarate:Thiamin diphosphate 2-oxidoreductase(decarboxylating (EC 1.2.4.2), encoded by 47715__SBML_DOTWSBML_DOT__peg_._1372.

Genes: 47715__SBML_DOTWSBML_DOT__peg_._1372, 47715__SBML_DOTWSBML_DOT__peg_._2729